A KEGG organism pathway
Organism: Flavobacterium psychrophilum V4-24 (Prokaryotes > Bacteria > Bacteroidota > Flavobacterium)
Genes are placed on KEGG's reference pathway by orthology. The organism may not use every step.
Only part of this genome's gene assignments is listed here.

Interactions and regulation (reference wiring, genes placed by orthology):
Key: -> activation, -| inhibition, => induced expression, =| repressed expression, --- binding, -+- dissociation, ..> indirect effect, -/- lost interaction, ... state change.
Orthophosphate is linked to IA04_01690 [phoR]/IA04_06645 [phoR]/IA04_08835 [phoR] (relation type not given)
Potassium cation -> IA04_08105 [kdpD]

Genes:
IA04_04225: cytochrome oxidase subunit I [K00404; EC 7.1.1.9]
IA04_03775: acetyl-CoA acetyltransferase [K00626; EC 2.3.1.9]
IA04_07580: acetyl-CoA acetyltransferase [K00626; EC 2.3.1.9]
IA04_08120: potassium transporter KtrB [K01547; EC 7.2.2.6]
IA04_02635: glutamine synthetase [K01915; EC 6.3.1.2]
IA04_07885: heme A synthase [K02259; EC 1.17.99.9]
IA04_11000: RNA polymerase sigma54 factor [K03092]
IA04_01690: histidine kinase [K07636; EC 2.7.13.3]
IA04_06645: histidine kinase [K07636; EC 2.7.13.3]
IA04_08835: histidine kinase [K07636; EC 2.7.13.3]
IA04_08105: histidine kinase [K07646; EC 2.7.13.3]
IA04_04570: histidine kinase [K07652; EC 2.7.13.3]
IA04_07770: peptidase M15 [K08641; EC 3.4.13.22]
IA04_07250: two-component system, OmpR family, response regulator SaeR [K10682]
IA04_05410: bifunctional cbb3-type cytochrome c oxidase subunit I/II [K15862; EC 7.1.1.9]
IA04_06015: tyrosine protein kinase [K16692; EC 2.7.10.3]
IA04_06135: sugar transporter [K16692; EC 2.7.10.3]
IA04_05680: protein tyrosine phosphatase [K25307; EC 3.1.3.48]

This pathway is Two-component system - Flavobacterium psychrophilum V4-24.
KEGG pathway fpw02020
Class: Environmental Information Processing > Signal transduction
